blankName (saracardoso/Metabolic_Models): Pyrimidine metabolism
Organism: Homo sapiens
73 reactions and 75 genes.

reaction | equation | compartment | EC | gene rule | PMID
MAR04030 | ADP + CTP <=> ATP + CDP | mitochondria | 2.7.4.6 | NME1-NME2 or NME3 or NME4 or NME5 or NME7 or NME6 or NME1 or NME2 | 132087
MAR04670 | ADP + dCTP => ATP + dCDP | cytosol | 2.7.4.6 | NME1-NME2 or NME3 or NME4 or NME5 or NME7 or NME6 or NME1 or NME2 | 11768308, 2546816, 2832402 Closed in the default model.
MAR04512 | ADP + dCDP <=> ATP + dCMP | cytosol | 2.7.4.14 | CMPK1 | 10462544, 11912132
MAR04510 | dCMP + H2O => deoxycytidine + Pi | cytosol | 3.1.3.5 | ACP3 or NT5C2 or NT5C1A or NT5C3A or NT5C or NT5E or NT5C3B or RBAK or NT5C1B or NT5M or NT5C1B-RDH14 | 11690631, 17405878, 6284244, 7999131 Closed in the default model.
MAR04513 | ATP + deoxycytidine => ADP + dCMP + H+ | cytosol | 2.7.1.74 | DCK | 12036920, 1657002, 213049, 8399394, 9342341, 9593124
MAR04514 | deoxycytidine + H2O => deoxyuridine + NH3 | cytosol | 3.5.4.14 | AICDA or CDA | - Closed in the default model.
MAR06623 | deoxyuridine + dGTP => dGDP + dUMP + H+ | cytosol | 2.7.1.21 | TK1 | 11812127
MAR04642 | dUMP + H2O => deoxyuridine + Pi | cytosol | 3.1.3.- | NT5C or NT5M | -
MAR04644 | 5,10-methylene-THF + dUMP <=> dihydrofolate + dTMP | cytosol | 2.1.1.45 | TYMS | 15375535, 15992031, 34155, 3567221, 8621617
MAR04056 | dTMP + H2O => Pi + thymidine | cytosol | 3.1.3.5, 3.1.3.35 | ACP3 or NT5C2 or NT5C1A or NT5C3A or NT5C or NT5E or NT5C3B or RBAK or NT5C1B or NT5M or NT5C1B-RDH14 | 14235544, 15262124, 15990964
MAR04637 | ADP + dTDP <=> ATP + dTMP | cytosol | 2.7.4.12, 2.7.4.9 | DTYMK | 8845311
MAR04675 | ATP + dUDP => ADP + dUTP | mitochondria | 2.7.4.6 | NME1-NME2 or NME3 or NME4 or NME5 or NME7 or NME6 or NME1 or NME2 | 132087 Closed in the default model.
MAR04643 | dUTP + H2O => dUMP + H+ + PPi | mitochondria | 3.6.1.23, 3.6.1.19 | ITPA or DUT | 8631816
MAR06621 | dUTP + H2O + oxidized thioredoxin <=> thioredoxin + UTP | mitochondria | 1.17.4.1 | (RRM2B and TXN2 and RRM1 and RRM2) or (RRM2B and TXN and RRM1 and RRM2) | 6997299, 8483833
Ribonucleoside-Diphosphate Reductase | thioredoxin + UTP => dUTP + H2O + oxidized thioredoxin | mitochondria | 1.17.4.1 | - | 6997299, 8483833 Closed in the default model.
MAR06615 | dADP + dTTP => dATP + dTDP | mitochondria | 2.7.4.6 | NME1-NME2 or NME3 or NME4 or NME5 or NME7 or NME6 or NME1 or NME2 | 3026468 Closed in the default model.
MAR06612 | dADP + dTDP <=> dATP + dTMP | mitochondria | 2.7.4.9 | DTYMK | 8024690
MAR04484 | dTMP + H2O => Pi + thymidine | mitochondria | 3.1.3.5, 3.1.3.35 | ACP3 or NT5C2 or NT5C1A or NT5C3A or NT5C or NT5E or NT5C3B or RBAK or NT5C1B or NT5M or NT5C1B-RDH14 | 14235544, 15262124, 15990964 Closed in the default model.
DTMP Kinase in Mitochondria | ATP + dTMP => ADP + dTDP | mitochondria | - | DTYMK | 17403938
MAR06616 | dADP + dTTP => dATP + dTDP | nucleus | 2.7.4.6 | NME1-NME2 or NME3 or NME4 or NME5 or NME7 or NME6 or NME1 or NME2 | 3026468 Closed in the default model.
MAR03793 | 2-methyl-3-oxopropanoate + alanine => D-3-amino-isobutanoate + pyruvate | mitochondria | 2.6.1.40 | AGXT2 | 5773299 Closed in the default model.
MAR03931 | H+ + NADPH + oxidized thioredoxin => NADP+ + thioredoxin | cytosol | 1.8.1.9 | TXNRD2 or TXNRD3 or TXNRD1 | 10462449, 11060283, 15110392
MAR04008 | ADP + UDP <=> ATP + UMP | cytosol | 2.7.4.14, 2.7.4.4 | CMPK1 | 10462544, 11912132, 132087, 7581800, 8867780
MAR03970 | H2O + UMP => Pi + uridine | cytosol | 3.1.3.5 | NT5C2 or NT5C1A or NT5C3A or NT5C or NT5E or NT5C3B or NT5C1B or NT5M or NT5C1B-RDH14 | - Closed in the default model.
MAR03969 | ITP + uridine => H+ + IDP + UMP | cytosol | 2.7.1.48 | UCK1 or UCK2 | - Closed in the default model.
MAR04579 | Pi + uridine <=> ribose-1-phosphate + uracil | cytosol | 2.4.2.3 | UPP2 or UPP1 | 8339277
MAR04343 | PRPP + uracil => PPi + UMP | cytosol | 2.4.2.9 | UPRT | - Closed in the default model.
MAR05299 | ATP + uridine => ADP + H+ + UMP | cytosol | 2.7.1.48 | UCK1 or UCK2 or UCKL1 | 11306702, 9923963 Closed in the default model.
MAR05352 | dUTP + uridine => dUDP + H+ + UMP | cytosol | 2.7.1.48 | UCK1 or UCK2 or UCKL1 | 11306702, 11494055, 64250, 9923963 Closed in the default model.
MAR04673 | ADP + dUTP <=> ATP + dUDP | cytosol | 2.7.4.6 | NME1-NME2 or NME3 or NME4 or NME5 or NME7 or NME6 or NME1 or NME2 | 132087
MAR04034 | 2 ATP + glutamine + H2O + HCO3- => 2 ADP + carbamoyl-phosphate + glutamate + 2 H+ + Pi | cytosol | 6.3.5.5 | CAD | 2472341, 29209, 8089153
MAR04036 | H+ + orotidine-5-phosphate => CO2 + UMP | cytosol | 4.1.1.23 | UMPS | 856170, 8631878, 9042911
MAR04059 | H2O + UDP => H+ + Pi + UMP | endoplasmic reticulum | 3.6.1.5, 3.6.1.6 | ENTPD2 or ENTPD1 or ENTPD3 or CANT1 or ENTPD5 or ENTPD8 or ENTPD4 or ENTPD6 | 10858452
MAR04060 | H2O + UDP => H+ + Pi + UMP | extracellular | 3.6.1.5, 3.6.1.6 | ENTPD2 or ENTPD1 or ENTPD3 or CANT1 or ENTPD5 or ENTPD8 or ENTPD4 or ENTPD6 | 10858452 Closed in the default model.
MAR04127 | H2O + UDP-glucose => glucose-1-phosphate + 2 H+ + UMP | cytosol | 3.6.1.8, 3.6.1.9, 3.6.1.45 | ENPP3 or NUDT14 or ENPP1 | 11579996, 11946484, 12429023, 12846830, 1315502, 2822037, 2848456, 3001038, 4403504, 7532398, 7860751, 8001561 Closed in the default model.
MAR04177 | CMP + H2O => cytidine + Pi | cytosol | 3.1.3.5 | ACP3 or NT5C2 or NT5C1A or NT5C3A or NT5C or NT5E or NT5C3B or RBAK or NT5C1B or NT5M or NT5C1B-RDH14 | 7479738 Closed in the default model.
MAR04182 | cytidine + GTP => CMP + GDP + H+ | cytosol | 2.7.1.- | FAM20B or FN3KRP or NOL9 or FN3K or FGGY | -
MAR04580 | cytidine + H2O => NH3 + uridine | cytosol | 3.5.4.5 | AICDA or CDA or APOBEC4 | 17066440, 17560270, 17640070, 17672864, 18306229 Closed in the default model.
MAR04676 | cytidine + dUTP => CMP + dUDP + H+ | cytosol | 2.7.1.48 | UCK1 or UCK2 or UCKL1 | 11306702, 9923963 Closed in the default model.
MAR04179 | CMP + H2O => cytidine + Pi | extracellular | 3.1.3.5 | ACP3 or NT5C2 or NT5C1A or NT5C3A or NT5C or NT5E or NT5C3B or RBAK or NT5C1B or NT5M or NT5C1B-RDH14 | 7479738 Closed in the default model.
MAR04192 | CTP + H2O => CDP + H+ + Pi | extracellular | 3.6.1.5 | ENTPD1 or ENTPD3 or ENTPD8 | 15652174, 16752921, 17095758
MAR04183 | CDP + H2O => CMP + H+ + Pi | extracellular | 3.6.1.5 | ENTPD1 or ENTPD3 or ENTPD8 | 15652174, 16752921, 17095758 Closed in the default model.
MAR04210 | H+ + PEP + UDP => pyruvate + UTP | cytosol | 2.7.1.40 | PKM or PKLR | 1009117, 7154942 Closed in the default model.
MAR06627 | dTDP + H+ + PEP <=> dTTP + pyruvate | cytosol | 2.7.1.40 | PKM or PKLR | 8967971, 10585400
MAR06614 | dADP + dTTP => dATP + dTDP | cytosol | 2.7.4.6 | NME1-NME2 or NME3 or NME4 or NME5 or NME7 or NME6 or NME1 or NME2 | 3026468 Closed in the default model.
MAR04635 | ADP + dTTP => ATP + dTDP | cytosol | 2.7.4.6 | NME1-NME2 or NME3 or NME4 or NME5 or NME7 or NME6 or NME1 or NME2 | 132087 Closed in the default model.
MAR04006 | ADP + UTP => ATP + UDP | cytosol | 2.7.4.6 | NME1-NME2 or NME3 or NME4 or NME5 or NME7 or NME6 or NME1 or NME2 | 132087 Closed in the default model.
MAR04032 | ATP + NH3 + UTP => ADP + CTP + H+ + Pi | cytosol | 6.3.4.2 | CTPS2 or CTPS1 | 10064135, 7695960, 8365402, 932036 Closed in the default model.
MAR04028 | ADP + CTP => ATP + CDP | cytosol | 2.7.4.6 | NME1-NME2 or NME3 or NME4 or NME5 or NME7 or NME6 or NME1 or NME2 | 132087 Closed in the default model.
MAR04194 | ATP + glutamine + H2O + UTP => ADP + CTP + glutamate + 2 H+ + Pi | cytosol | 6.3.4.2 | CTPS2 or CTPS1 | 16820675, 932036 Closed in the default model.
MAR04211 | H2O + UTP => H+ + PPi + UMP | extracellular | 3.6.1.19 | ITPA | 15652174, 16752921, 17095758
MAR04345 | 5,6-Dihydrouracil + NADP+ => H+ + NADPH + uracil | cytosol | 1.3.1.2 | DPYD | 15450176, 8429016 Closed in the default model.
MAR04346 | 5,6-Dihydrouracil + H2O => 3-ureidopropionate + H+ | cytosol | 3.5.2.2 | DPYSL2 or DPYSL3 or DPYS | 2827580 Closed in the default model.
MAR04470 | H+ + NADH + thymine => dihydrothymine + NAD+ | cytosol | 1.3.1.2 | DPYD | 1260500, 8615641 Closed in the default model.
MAR04736 | dihydrothymine + H2O => 3-ureidoisobutyrate + H+ | cytosol | 3.5.2.2 | DPYS | 17065093 Closed in the default model.
MAR04819 | 3-ureidoisobutyrate + H+ + H2O => CO2 + D-3-amino-isobutanoate + NH3 | cytosol | 3.5.1.6 | UPB1 | 10542323, 3678231 Closed in the default model.
Beta-Ureidopropionase (D-3-Amino-Isobutanoate Forming) | 3-ureidoisobutyrate + 2 H+ + H2O => CO2 + D-3-amino-isobutanoate + NH4+ | cytosol | 3.5.1.6 | UPB1 | 11508704, 5773299 Closed in the default model.
MAR04471 | H+ + NADH + thymine => dihydrothymine + NAD+ | mitochondria | 1.3.1.2 | DPYD | 1260500, 8615641 Closed in the default model.
MAR04472 | H+ + NADPH + thymine => dihydrothymine + NADP+ | cytosol | 1.3.1.2 | DPYD | 15450176 Closed in the default model.
MAR04485 | 2-deoxy-D-ribose-1-phosphate + thymine => Pi + thymidine | cytosol | 2.4.2.1, 2.4.2.4 | TYMP or PNP | 15262124, 15990964 Closed in the default model.
MAR04577 | orotidine-5-phosphate + PPi <=> orotate + PRPP | cytosol | 2.4.2.10 | UMPS | 6338005
MAR04575 | (S)-dihydroorotate [cytosol] + ubiquinone [mitochondria] <=> orotate [cytosol] + ubiquinol [mitochondria] | several | 1.3.5.2, 1.3.1.14 | DHODH | 184741, 199900, 216313, 2540819, 3733756, 6186531, 7196415, 8925840, 9179295
MAR04608 | (S)-dihydroorotate + H2O => H+ + N-carbamoyl-L-aspartate | cytosol | 3.5.2.3 | CAD | 2903106, 4831620 Closed in the default model.
MAR04050 | H+ + N-carbamoyl-L-aspartate + Pi => aspartate + carbamoyl-phosphate | cytosol | 2.1.3.2 | CAD | 13319326, 29209 Closed in the default model.
MAR04672 | dCTP + H2O => dUTP + NH3 | cytosol | 3.5.4.13 | - | - Closed in the default model.
DUTP Diphosphatase | dUTP + H2O => dUMP + H+ + PPi | cytosol | - | - | - Closed in the default model.
MAR06622 | thioredoxin + UTP => dUTP + H2O + oxidized thioredoxin | nucleus | 1.17.4.1 | (RRM2B and TXN2 and RRM1 and RRM2) or (RRM2B and TXN and RRM1 and RRM2) | 6997299, 8483833
MAR06624 | deoxyuridine + dGTP => dGDP + dUMP + H+ | mitochondria | 2.7.1.21 | TK2 | 11812127 Closed in the default model.
MAR08072 | 2-deoxy-D-ribose-1-phosphate + H2O => deoxyribose + Pi | cytosol | - | - | - Closed in the default model.
MAR08637 | cytosine + H2O => NH3 + uracil | cytosol | - | - | -
2-Deoxyguanosine 5-Triphosphate Pyrophosphohydrolase | H2O + dGTP => H+ + PPi + dGMP | extracellular | 3.6.1.19 | ITPA | 15652174, 16752921, 17095758 Closed in the default model.
DTTP Nucleotidohydrolase | H2O + dTTP => H+ + Pi + dTDP | extracellular | 3.6.1.39 | ENTPD1 or ENTPD3 or ENTPD8 | 1320895, 6097526, 6297538 Closed in the default model.
DTDP Diphosphohydrolase | H2O + dTDP => H+ + Pi + dTMP | extracellular | 3.6.1.5 | ENTPD1 or ENTPD3 or ENTPD8 | 15652174, 16752921, 17095758 Closed in the default model.

Genes: NME1-NME2, NME3, NME4, NME5, NME7, NME6, NME1, NME2, AGXT2, TXNRD2, TXNRD3, TXNRD1, UCK1, UCK2, NT5C2, NT5C1A, NT5C3A, NT5C, NT5E, NT5C3B, NT5C1B, NT5M, NT5C1B-RDH14, CMPK1, CTPS2, CTPS1, CAD, UMPS, ACP3, RBAK, ENTPD2, ENTPD1, ENTPD3, CANT1, ENTPD5, ENTPD8, ENTPD4, ENTPD6, ENPP3, NUDT14, ENPP1, FAM20B, FN3KRP, NOL9, FN3K, FGGY, PKM, PKLR, ITPA, UPRT, DPYD, DPYSL2, DPYSL3, DPYS, TYMP, PNP, DCK, AICDA, CDA, UPP2, UPP1, APOBEC4, DHODH, DTYMK, DUT, TYMS, UCKL1, UPB1, RRM2B, TXN2, RRM1, RRM2, TXN, TK1, TK2